Reactions with no subsystem in Kitasatospora setae (strain ATCC 33774 / DSM 43861 / JCM 3304 / KCC A-0304 / NBRC 14216 / KM-6054) (part 4 of 7)
Subsystem of Path2Models BMID000000141454, a genome-scale metabolic model of Kitasatospora setae (strain ATCC 33774 / DSM 43861 / JCM 3304 / KCC A-0304 / NBRC 14216 / KM-6054). It holds 895 reactions and 930 genes.

407. MNXR37931_i
   a cis-Δ3-decenoyl-[acp] + a malonyl-[acp] ⇌ a 3-oxo-cis-Δ5-dodecenoyl-[acp] + CO(2) + holo-[acyl-carrier protein]  (intracellular)
   Genes: MetaCyc_GJFD_1488_MONOMER or MetaCyc_GJFD_2478_MONOMER or MetaCyc_GJFD_2480_MONOMER or MetaCyc_GJFD_2723_MONOMER or MetaCyc_GJFD_2725_MONOMER or MetaCyc_GJFD_3305_MONOMER or MetaCyc_GJFD_4238_MONOMER or MetaCyc_GJFD_5922_MONOMER or MetaCyc_GJFD_5959_MONOMER or MetaCyc_GJFD_6512_MONOMER or MetaCyc_GJFD_6515_MONOMER or MetaCyc_GJFD_6556_MONOMER or MetaCyc_GJFD_6603_MONOMER or MetaCyc_GJFD_6604_MONOMER or MetaCyc_GJFD_6740_MONOMER or MetaCyc_GJFD_6743_MONOMER or MetaCyc_GJFD_7147_MONOMER or MetaCyc_GJFD_7246_MONOMER or MetaCyc_GJFD_7334_MONOMER or MetaCyc_GJFD_7336_MONOMER or MetaCyc_GJFD_7338_MONOMER

408. MNXR36837_i, EC 2.3.1.41
   CO(2) + a 3-oxoacyl-[acp] + holo-[acyl-carrier protein] ⇌ a 2,3,4-saturated fatty acyl-[acp] + a malonyl-[acp]  (intracellular)
   Genes: MetaCyc_GJFD_369_MONOMER or MetaCyc_GJFD_1488_MONOMER or MetaCyc_GJFD_2478_MONOMER or MetaCyc_GJFD_2480_MONOMER or MetaCyc_GJFD_2723_MONOMER or MetaCyc_GJFD_2725_MONOMER or MetaCyc_GJFD_3213_MONOMER or MetaCyc_GJFD_3214_MONOMER or MetaCyc_GJFD_3305_MONOMER or MetaCyc_GJFD_4238_MONOMER or MetaCyc_GJFD_5922_MONOMER or MetaCyc_GJFD_5959_MONOMER or MetaCyc_GJFD_6512_MONOMER or MetaCyc_GJFD_6515_MONOMER or MetaCyc_GJFD_6556_MONOMER or MetaCyc_GJFD_6603_MONOMER or MetaCyc_GJFD_6604_MONOMER or MetaCyc_GJFD_6740_MONOMER or MetaCyc_GJFD_6743_MONOMER or MetaCyc_GJFD_7147_MONOMER or MetaCyc_GJFD_7246_MONOMER or MetaCyc_GJFD_7334_MONOMER or MetaCyc_GJFD_7336_MONOMER or MetaCyc_GJFD_7338_MONOMER

409. MNXR20331_i, EC 1.3.1.10
   H(+) + a trans-2-enoyl-[acyl-carrier protein] + NADPH ⇌ NADP(+) + a 2,3,4-saturated fatty acyl-[acp]  (intracellular)
   Genes: MetaCyc_GJFD_369_MONOMER or MetaCyc_GJFD_3213_MONOMER or MetaCyc_GJFD_3214_MONOMER

410. MNXR20330_i, EC 1.3.1.9
   H(+) + NADH(2-) + a trans-2-enoyl-[acyl-carrier protein] ⇌ a 2,3,4-saturated fatty acyl-[acp] + NAD(+)  (intracellular)

411. MNXR63931_i, EC 2.3.1.51
   a 1,2-diacylglycerol-3-phosphate + holo-[acyl-carrier protein] ⇌ 1-acyl-sn-glycerol 3-phosphate + a 2,3,4-saturated fatty acyl-[acp]  (intracellular)

412. acyl-ACP:1-acyl-sn-glycerol-3-phosphate 2-O-acyltransferase (MNXR61131_i), EC 2.3.1.51
   a 1,2-diacylglycerol-3-phosphate + holo-[acyl-carrier protein] ⇌ 1-acyl-sn-glycerol 3-phosphate + acyl-[acyl-carrier protein]  (intracellular)
   Genes: MetaCyc_GJFD_6861_MONOMER
   KEGG R09381

413. acyl-[acyl-carrier-protein]:NAD+ oxidoreductase (MNXR56671_i), EC 1.3.1.9
   H(+) + NADH(2-) + a trans-2-enoyl-[acyl-carrier protein] ⇌ NAD(+) + acyl-[acyl-carrier protein]  (intracellular)
   Genes: MetaCyc_GJFD_5721_MONOMER
   KEGG R01403

414. Acyl-[acyl-carrier protein]:NADP+ oxidoreductase (MNXR56664_i), EC 1.3.1.10, 1.3.1.39
   H(+) + a trans-2-enoyl-[acyl-carrier protein] + NADPH ⇌ NADP(+) + acyl-[acyl-carrier protein]  (intracellular)
   Genes: MetaCyc_GJFD_5721_MONOMER
   KEGG R01404

415. RXN-13835
   acyl-[acyl-carrier protein] + a reduced flavodoxin + dioxygen ⇌ a 7-hydroxy-long-chain acyl-[acp]: + an oxidized flavodoxin + H2O  (intracellular)

416. RXN-13991
   a 7,8-dihydroxy-long-chain acyl-[acp]: + dioxygen + a reduced flavodoxin ⇌ 7-oxoheptanoyl-[acyl-carrier-protein]: + an n-alkanal + 2 H2O + an oxidized flavodoxin  (intracellular)

417. RXN-13834
   acyl-[acyl-carrier protein] + 2 a reduced flavodoxin + 3 dioxygen ⇌ a pimelyl-[acp] + an n-alkanal + 2 an oxidized flavodoxin + 3 H2O + H(+)  (intracellular)

418. RXN-13836
   a 7-hydroxy-long-chain acyl-[acp]: + a reduced flavodoxin + dioxygen ⇌ a 7,8-dihydroxy-long-chain acyl-[acp]: + an oxidized flavodoxin + H2O  (intracellular)

419. MNXR23876_i, EC 1.3.1.39
   H(+) + NADPH + a trans dodec-2-enoyl-[acp] ⇌ NADP(+) + a dodecanoyl-[acp]  (intracellular)
   Genes: MetaCyc_GJFD_5721_MONOMER

420. MNXR23952_i, EC 1.3.1.9
   H(+) + NADH(2-) + a trans dodec-2-enoyl-[acp] ⇌ a dodecanoyl-[acp] + NAD(+)  (intracellular)

421. MNXR63796_i, EC 2.3.1.41
   H(+) + a dodecanoyl-[acp] + malonyl-CoA ⇌ CoA + CO(2) + a 3-oxo-myristoyl-[acp]  (intracellular)
   Genes: MetaCyc_GJFD_369_MONOMER or MetaCyc_GJFD_3213_MONOMER or MetaCyc_GJFD_3214_MONOMER

422. MNXR61463_i, EC 1.2.4.4
   H(+) + 3-methyl-2-oxobutanoate + an [apo BCAA dehydrogenase E2 protein] N6-lipoyl-L-lysine ⇌ an [apo BCAA dehydrogenase E2 protein] N6-S-[2-methylpropanoyl]dihydrolipoyl-L-lysine + CO(2)  (intracellular)
   Genes: MetaCyc_GJFD_3865_MONOMER or MetaCyc_GJFD_3866_MONOMER or MetaCyc_GJFD_3973_MONOMER or MetaCyc_GJFD_3974_MONOMER

423. MNXR19382_i, EC 2.3.1.168
   isobutyryl-CoA + an [apo BCAA dehydrogenase E2 protein] N6-dihydrolipoyl-L-lysine ⇌ an [apo BCAA dehydrogenase E2 protein] N6-S-[2-methylpropanoyl]dihydrolipoyl-L-lysine + CoA  (intracellular)

424. pyruvate carboxy-lyase (acetaldehyde-forming) (MNXR4550_i), EC 4.1.1.1, 4.1.1.7, 4.1.1.72, 4.1.1.74, 4.1.1.82
   H(+) + pyruvate ⇌ CO(2) + acetaldehyde  (intracellular)
   Genes: MetaCyc_GJFD_89_MONOMER or MetaCyc_GJFD_571_MONOMER or MetaCyc_GJFD_1035_MONOMER or MetaCyc_GJFD_3321_MONOMER or MetaCyc_GJFD_6726_MONOMER or MetaCyc_GJFD_6735_MONOMER or MetaCyc_GJFD_7582_MONOMER
   KEGG R00224

425. fluoroacetaldehyde:L-threonine aldehydetransferase (MNXR8202_i), EC 2.2.1.8
   4-fluoro-L-threonine zwitterion + acetaldehyde ⇌ L-threonine zwitterion + fluoroacetaldehyde  (intracellular)
   KEGG R07247

426. MNXR1047_i, EC 1.11.1.6
   2 H2O + acetaldehyde ⇌ hydrogen peroxide + ethanol  (intracellular)
   Genes: MetaCyc_GJFD_482_MONOMER or MetaCyc_GJFD_841_MONOMER or MetaCyc_GJFD_1763_MONOMER or MetaCyc_GJFD_1804_MONOMER or MetaCyc_GJFD_6348_MONOMER

427. MNXR23435_i, EC 3.1.3.1
   ethanol + phosphate ⇌ ethyl phosphate(2-) + H2O  (intracellular)
   Genes: MetaCyc_GJFD_788_MONOMER or MetaCyc_GJFD_7465_MONOMER

428. 1-Carboxyvinyl carboxyphosphonate phosphorylmutase (decarboxylating) (MNXR8335_i), EC 2.7.8.23
   H(+) + 1-carboxylatovinyl carboxylatophosphonate(3-) ⇌ CO(2) + 3-[hydroxy(oxido)phosphoranyl]pyruvate(2-)  (intracellular)
   Genes: MetaCyc_GJFD_1324_MONOMER
   KEGG R05165

429. MNXR63992_i, EC 2.3.1.-
   8 CoA + 8 CO(2) + octaketide ⇌ a polyketide synthase containing an [acp] domain + 8 malonyl-CoA  (intracellular)

430. MNXR24383_i, EC 4.-.-.-
   H2O + a polyketide synthase containing an [acp] domain + 4-(3'-acetyl-5'-hydroxy-4'-oxo-1',4'-dihydronapthalen-2'-yl)-3-oxobutanoate ⇌ a (3'-hydroxy-2'-(3''-oxobutanoyl)phenyl)-3,5-dioxohexanethioate-[PKS-acp]  (intracellular)

431. MNXR24382_i, EC 4.2.1.-
   a (1',5'-dihydroxy-3'-oxo-2'-(3''-oxobutanoyl)cyclohexyl)-3,5-dioxohexanethioate-[PKS-acp] ⇌ a (3'-hydroxy-2'-(3''-oxobutanoyl)phenyl)-3,5-dioxohexanethioate-[PKS-acp] + 2 H2O  (intracellular)

432. MNXR62389_i, EC 2.1.1.197
   S-adenosyl-L-homocysteine + malonyl-CoA methyl ester ⇌ S-adenosyl-L-methionine + malonyl-CoA  (intracellular)

433. MNXR62205_i, EC 2.3.1.-
   7 H(+) + 8 malonyl-CoA ⇌ 8 CoA + octoketide + 8 CO(2) + H2O  (intracellular)
   Genes: MetaCyc_GJFD_1788_MONOMER

434. MNXR61836_i, EC 2.3.1.37
   H(+) + glycine + succinyl-CoA ⇌ CoA + CO(2) + 5-aminolevulinate  (intracellular)
   Genes: MetaCyc_GJFD_7345_MONOMER

435. MNXR19386_i, EC 2.3.1.180
   CoA + CO(2) + an acetoacetyl-[acp] ⇌ acetyl-CoA(4-) + a malonyl-[acp]  (intracellular)
   Genes: MetaCyc_GJFD_1488_MONOMER or MetaCyc_GJFD_2478_MONOMER or MetaCyc_GJFD_2480_MONOMER or MetaCyc_GJFD_2723_MONOMER or MetaCyc_GJFD_2725_MONOMER or MetaCyc_GJFD_3305_MONOMER or MetaCyc_GJFD_4238_MONOMER or MetaCyc_GJFD_5922_MONOMER or MetaCyc_GJFD_5959_MONOMER or MetaCyc_GJFD_6512_MONOMER or MetaCyc_GJFD_6515_MONOMER or MetaCyc_GJFD_6556_MONOMER or MetaCyc_GJFD_6603_MONOMER or MetaCyc_GJFD_6604_MONOMER or MetaCyc_GJFD_6740_MONOMER or MetaCyc_GJFD_6743_MONOMER or MetaCyc_GJFD_7147_MONOMER or MetaCyc_GJFD_7246_MONOMER or MetaCyc_GJFD_7334_MONOMER or MetaCyc_GJFD_7336_MONOMER or MetaCyc_GJFD_7338_MONOMER

436. MNXR37831_i
   3 H2O + isobutyryl-CoA + 2 a malonyl-[acp] ⇌ CoA + 4 dioxygen + 8-methylnonenoate + 2 holo-[acyl-carrier protein]  (intracellular)
   Genes: MetaCyc_GJFD_369_MONOMER or MetaCyc_GJFD_3213_MONOMER or MetaCyc_GJFD_3214_MONOMER

437. MNXR38007_i, EC 2.3.1.51
   1-palmitoyl-sn-glycerol 3-phosphate + a palmitoyl-[acp] ⇌ dipalmitoyl phosphatidate + holo-[acyl-carrier protein]  (intracellular)

438. MNXR37809_i, EC 1.13.11.11, 1.13.11.52
   2 H(+) + dioxygen + L-tryptophan zwitterion ⇌ N-formylkynurenine  (intracellular)
   Genes: MetaCyc_GJFD_452_MONOMER or MetaCyc_GJFD_2423_MONOMER

439. MNXR63840_i, EC 1.1.3.41
   dioxygen + polyol ⇌ hydrogen peroxide + an aldose  (intracellular)
   Genes: MetaCyc_GJFD_5967_MONOMER

440. xylitol:oxygen oxidoreductase (MNXR17177_i), EC 1.1.3.41
   dioxygen + xylitol ⇌ hydrogen peroxide + alpha-D-xylose  (intracellular)
   Genes: MetaCyc_GJFD_5967_MONOMER
   KEGG R07152

441. MNXR61914_i, EC 1.9.3.1
   2 H2O + 4 ferricytochrome c ⇌ 4 a reduced c-type cytochrome + dioxygen  (intracellular)
   Genes: MetaCyc_GJFD_2171_MONOMER or MetaCyc_GJFD_2180_MONOMER or MetaCyc_GJFD_2181_MONOMER or MetaCyc_GJFD_2182_MONOMER

442. MNXR61999_i, EC 1.1.2.3
   (S)-lactate + 2 ferricytochrome c ⇌ 2 a reduced c-type cytochrome + pyruvate  (intracellular)
   Genes: MetaCyc_GJFD_1543_MONOMER

443. MNXR64192_i, EC 1.8.2.1
   H2O + 2 ferricytochrome c + HSO(3)(-) ⇌ 2 a reduced c-type cytochrome + sulfate  (intracellular)
   Genes: MetaCyc_GJFD_4210_MONOMER

444. MNXR61471_i, EC 1.7.2.2
   7 H(+) + nitrite + 6 a reduced c-type cytochrome ⇌ NH4(+) + 2 H2O + 6 ferricytochrome c  (intracellular)

445. pyridoxal 5'-phosphate synthase (glutamine hydrolyzing) (MNXR57584_i), EC 4.3.3.6
   H(+) + pyridoxal 5'-phosphate + 4 H2O + phosphate ⇌ NH4(+) + D-glyceraldehyde 3-phosphate + D-ribose 5-phosphate  (intracellular)
   Genes: MetaCyc_GJFD_1425_MONOMER
   KEGG R10088

446. pyridoxal 5'-phosphate synthase (glutamine hydrolyzing) (MNXR59040_i), EC 4.3.3.6
   H(+) + pyridoxal 5'-phosphate + 3 H2O + L-glutamate + phosphate ⇌ L-glutamine zwitterion + D-glyceraldehyde 3-phosphate + D-ribose 5-phosphate  (intracellular)
   Genes: MetaCyc_GJFD_1425_MONOMER
   KEGG R10089

447. MNXR63001_i
   L-glutamate + N-acetylglutaminylglutamine amide ⇌ L-glutamine zwitterion + N-acetylglutaminylglutamine  (intracellular)
   Genes: MetaCyc_GJFD_1424_MONOMER or MetaCyc_GJFD_3938_MONOMER

448. L-glutamate:ferredoxin oxidoreductase (deaminating) (MNXR61343_i), EC 1.4.7.1
   3 H(+) + NH4(+) + 2 reduced ferredoxin + 2-oxoglutarate ⇌ 2 oxidized ferredoxin + H2O + L-glutamate  (intracellular)
   Genes: MetaCyc_GJFD_2029_MONOMER or MetaCyc_GJFD_2030_MONOMER or MetaCyc_GJFD_2098_MONOMER
   KEGG R10086

449. hydrogen:ferredoxin oxidoreductase (MNXR56779_i), EC 1.12.7.2, 1.12.99.-
   2 H(+) + reduced ferredoxin ⇌ oxidized ferredoxin + H2  (intracellular)
   KEGG R00019

450. R09094 (MNXR55423_i)
   H(+) + formate ⇌ CO(2) + H2  (intracellular)
   Genes: MetaCyc_GJFD_6869_MONOMER
   KEGG R09094

451. MNXR61943_i, EC 2.3.1.85
   H(+) + acetyl-CoA(4-) + NADPH + malonyl-CoA ⇌ CoA + CO(2) + oleate + NADP(+)  (intracellular)
   Genes: MetaCyc_GJFD_369_MONOMER or MetaCyc_GJFD_3213_MONOMER or MetaCyc_GJFD_3214_MONOMER

452. MNXR61944_i, EC 2.3.1.86
   H(+) + NADH(2-) + acetyl-CoA(4-) + NADPH + malonyl-CoA ⇌ CoA + CO(2) + acyl-CoA + NADP(+) + NAD(+)  (intracellular)
   Genes: MetaCyc_GJFD_369_MONOMER or MetaCyc_GJFD_3213_MONOMER or MetaCyc_GJFD_3214_MONOMER

453. MNXR20070_i, EC 1.3.3.6
   dioxygen + acyl-CoA ⇌ hydrogen peroxide + a trans-2-enoyl-CoA  (intracellular)
   Genes: MetaCyc_GJFD_1239_MONOMER or MetaCyc_GJFD_5822_MONOMER

454. MNXR20332_i, EC 5.3.3.8
   a cis-3-enoyl-CoA ⇌ a trans-2-enoyl-CoA  (intracellular)
   Genes: MetaCyc_GJFD_1876_MONOMER

455. MNXR62267_i, EC 1.3.3.6
   dioxygen + a 2,3,4-saturated fatty acyl CoA ⇌ hydrogen peroxide + a trans-2-enoyl-CoA  (intracellular)
   Genes: MetaCyc_GJFD_1239_MONOMER or MetaCyc_GJFD_5822_MONOMER

456. MNXR22911_i, EC 4.2.1.119
   H2O + a trans-2-enoyl-CoA ⇌ a (3R)-3-hydroxyacyl-CoA  (intracellular)
   Genes: MetaCyc_GJFD_1658_MONOMER or MetaCyc_GJFD_4851_MONOMER or MetaCyc_GJFD_5467_MONOMER or MetaCyc_GJFD_6184_MONOMER or MetaCyc_GJFD_6185_MONOMER or MetaCyc_GJFD_6419_MONOMER or MetaCyc_GJFD_7407_MONOMER or MetaCyc_GJFD_7487_MONOMER

457. MNXR20609_i, EC 5.1.2.3
   a (3R)-3-hydroxyacyl-CoA ⇌ a (3S)-3-hydroxyacyl-CoA  (intracellular)
   Genes: MetaCyc_GJFD_1876_MONOMER

458. MNXR61444_i, EC 1.1.1.211, 1.1.1.35
   H(+) + NADH(2-) + 3-oxo-fatty acyl-CoA(4-) ⇌ a (3S)-3-hydroxyacyl-CoA + NAD(+)  (intracellular)
   Genes: MetaCyc_GJFD_5665_MONOMER or MetaCyc_GJFD_6550_MONOMER

459. MNXR20333_i, EC 4.2.1.17, 4.2.1.74
   H2O + a trans-2-enoyl-CoA ⇌ a (3S)-3-hydroxyacyl-CoA  (intracellular)
   Genes: MetaCyc_GJFD_1658_MONOMER or MetaCyc_GJFD_4851_MONOMER or MetaCyc_GJFD_5467_MONOMER or MetaCyc_GJFD_6184_MONOMER or MetaCyc_GJFD_6185_MONOMER or MetaCyc_GJFD_6419_MONOMER or MetaCyc_GJFD_7407_MONOMER or MetaCyc_GJFD_7487_MONOMER

460. MNXR21331_i, EC 1.1.1.35
   H(+) + NADH(2-) + 4-hydroxybenzoyl-acetyl-CoA ⇌ 3-(4-hydroxyphenyl)-3-hydroxy-propionyl-CoA + NAD(+)  (intracellular)
   Genes: MetaCyc_GJFD_5665_MONOMER or MetaCyc_GJFD_6550_MONOMER

461. MNXR21330_i, EC 4.2.1.17
   H2O + 4-coumaroyl-CoA ⇌ 3-(4-hydroxyphenyl)-3-hydroxy-propionyl-CoA  (intracellular)
   Genes: MetaCyc_GJFD_1658_MONOMER or MetaCyc_GJFD_4851_MONOMER or MetaCyc_GJFD_5467_MONOMER or MetaCyc_GJFD_6184_MONOMER or MetaCyc_GJFD_6185_MONOMER or MetaCyc_GJFD_6419_MONOMER or MetaCyc_GJFD_7407_MONOMER or MetaCyc_GJFD_7487_MONOMER

462. MNXR62629_i, EC 1.1.1.35
   H(+) + NADH(2-) + 3-oxohexanoyl-CoA ⇌ (S)-3-hydroxyhexanoyl-CoA + NAD(+)  (intracellular)
   Genes: MetaCyc_GJFD_5665_MONOMER or MetaCyc_GJFD_6550_MONOMER

463. MNXR62610_i, EC 1.1.1.35
   H(+) + NADH(2-) + 3-oxodecanoyl-CoA ⇌ (S)-3-hydroxydecanoyl-CoA + NAD(+)  (intracellular)
   Genes: MetaCyc_GJFD_5665_MONOMER or MetaCyc_GJFD_6550_MONOMER

464. MNXR22345_i, EC 1.1.1.35
   H(+) + NADH(2-) + 3-[(3aS,4S,5R,7aS)-5-hydroxy-7a-methyl-1-oxo-octahydro-1H-inden-4-yl]-3-oxopropanoyl-CoA ⇌ NAD(+) + 3-[(3aS,4S,5R,7aS)-5-hydroxy-7a-methyl-1-oxo-octahydro-1H-inden-4-yl]-3-hydroxypropanoyl-CoA  (intracellular)
   Genes: MetaCyc_GJFD_5665_MONOMER or MetaCyc_GJFD_6550_MONOMER

465. MNXR22344_i, EC 4.2.1.-
   H2O + (2E)-3-[(3aS,4S,5R,7aS)-5-hydroxy-7a-methyl-1-oxo-octahydro-1H-inden-4-yl]prop-2-enoyl-CoA ⇌ 3-[(3aS,4S,5R,7aS)-5-hydroxy-7a-methyl-1-oxo-octahydro-1H-inden-4-yl]-3-hydroxypropanoyl-CoA  (intracellular)

466. MNXR22320_i, EC 1.1.1.35
   H(+) + NADH(2-) + 3,24-dioxocholest-4-en-26-oyl-CoA ⇌ NAD(+) + 24-hydroxy-3-oxocholest-4-en-26-oyl-CoA  (intracellular)
   Genes: MetaCyc_GJFD_5665_MONOMER or MetaCyc_GJFD_6550_MONOMER

467. MNXR22319_i, EC 4.2.1.-
   H2O + 3-oxocholest-4,24-dien-26-oyl-CoA ⇌ 24-hydroxy-3-oxocholest-4-en-26-oyl-CoA  (intracellular)

468. RXN66-479
   phytenal: C20H38O + NAD(+) + H2O ⇌ phytenate: C20H37O2 + NADH(2-) + 2 H(+)  (intracellular)

469. MNXR23954_i, EC 1.3.1.9
   H(+) + NADH(2-) + a trans hexadecenoyl-[acp] ⇌ a palmitoyl-[acp] + NAD(+)  (intracellular)

470. MNXR23883_i, EC 1.3.1.39
   H(+) + NADPH + a trans hexadecenoyl-[acp] ⇌ a palmitoyl-[acp] + NADP(+)  (intracellular)
   Genes: MetaCyc_GJFD_5721_MONOMER

471. RXN3O-5293
   a stearoyl-[acp] + NADP(+) ⇌ a trans-octadec-2-enoyl-[acp] + NADPH + H(+)  (intracellular)

472. MNXR23934_i, EC 1.3.1.9
   H(+) + NADH(2-) + a trans-octadec-2-enoyl-[acp] ⇌ a stearoyl-[acp] + NAD(+)  (intracellular)

473. (S)-3-methyl-2-oxopentanoate:NAD+ 2-oxidoreductase (CoA-methylbutanoylating) (MNXR32040_i), EC 1.2.1.-, 1.2.1.25
   CoA + (S)-3-methyl-2-oxovalerate + NAD(+) ⇌ NADH(2-) + CO(2) + 2-methylbutanoyl-CoA  (intracellular)
   Genes: MetaCyc_GJFD_3973_MONOMER
   KEGG R03171

474. MNXR37192_i, EC 2.3.1.168
   2-methylbutanoyl-CoA + an [apo BCAA dehydrogenase E2 protein] N6-dihydrolipoyl-L-lysine ⇌ [lipoamide acyltransferase] N6-S-[2-methylbutanoyl]dihydrolipoyl-L-lysine + CoA  (intracellular)

475. MNXR20554_i, EC 1.2.4.4
   (S)-3-methyl-2-oxovalerate + an [apo BCAA dehydrogenase E2 protein] N6-lipoyl-L-lysine ⇌ [lipoamide acyltransferase] N6-S-[2-methylbutanoyl]dihydrolipoyl-L-lysine + CO(2)  (intracellular)

476. MNXR19210_i, EC 1.14.11.1
   CO(2) + (R)-carnitine + succinate(2-) ⇌ 2-oxoglutarate + dioxygen + 4-(trimethylammonio)butanoate  (intracellular)
   Genes: MetaCyc_GJFD_5614_MONOMER

477. MNXR22261_i, EC 1.4.3.19
   H(+) + 2-iminoacetate + hydrogen peroxide ⇌ glycine + dioxygen  (intracellular)
   Genes: MetaCyc_GJFD_2135_MONOMER

478. MNXR36124_i, EC 3.4.11.2
   S-alkyl-L-cysteine + glycine ⇌ a [Cys-Gly]-S-conjugate + H2O  (intracellular)
   Genes: MetaCyc_GJFD_2624_MONOMER or MetaCyc_GJFD_5512_MONOMER or MetaCyc_GJFD_5592_MONOMER

479. MNXR35949_i, EC 3.4.19.9
   H2O + a glutathione-toxin conjugate ⇌ a [Cys-Gly]-S-conjugate + L-glutamate  (intracellular)
   Genes: MetaCyc_GJFD_6400_MONOMER

480. MNXR63159_i, EC 3.4.19.9
   H2O + 4-hydroxy-2-nonenal-glutathione conjugate ⇌ L-glutamate + 4-hydroxy-2-nonenal-[Cys-Gly] conjugate  (intracellular)

481. MNXR63160_i, EC 3.4.11.2
   H2O + 4-hydroxy-2-nonenal-[Cys-Gly] conjugate ⇌ glycine + 4-hydroxy-2-nonenal-[L-Cys] conjugate  (intracellular)

482. MNXR20389_i, EC 1.4.4.2
   glycine + a [glycine-cleavage complex H protein] N6-lipoyl-L-lysine ⇌ a [glycine-cleavage complex H protein] N6-aminomethyldihydrolipoyl-L-lysine + CO(2)  (intracellular)

483. MNXR21898_i
   H(+) + N,N-dihydroxy-L-phenylalaninate ⇌ CO(2) + H2O + N-benzylformamide  (intracellular)

484. MNXR21897_i
   N-benzylformamide ⇌ (Z)-phenylacetaldoxime  (intracellular)

485. MNXR63068_i
   H(+) + 2 H2O + (Z)-phenylacetaldoxime ⇌ NH4(+) + hydrogen peroxide + phenylacetaldehyde  (intracellular)

486. MNXR37222_i, EC 2.5.1.61
   4 H(+) + H2O + 4 porphobilinogen(1-) ⇌ 4 H(+) + 4 NH4(+) + hydroxymethylbilane  (intracellular)
   Genes: MetaCyc_GJFD_1783_MONOMER or MetaCyc_GJFD_2304_MONOMER or MetaCyc_GJFD_3362_MONOMER

487. MNXR32575_i, EC 4.2.1.75
   H2O + uroporphyrinogen III(8-) ⇌ hydroxymethylbilane  (intracellular)
   Genes: MetaCyc_GJFD_3361_MONOMER

488. MNXR24226_i
   H(+) + NH4(+) ⇌ NH4(+)  (intracellular)

489. RXN-14033
   alpha-aminobutyric acid + H2O ⇌ 2-oxobutanoate + NH4(+) + 2 H(+)  (intracellular)
   Genes: MetaCyc_GJFD_6143_MONOMER

490. MNXR21402_i
   N-acetylmuramoyl-L-alanyl-D-isoglutaminyl-N-(β-D-asparatyl)-L-lysyl-D-alanine-diphosphoundecaprenyl-N-acetylglucosamine + NH4(+) ⇌ N-acetylmuramoyl-L-alanyl-D-isoglutaminyl-N-(β-D-asparaginyl)-L-lysyl-D-alanine-diphosphoundecaprenyl-N-acetylglucosamine + H2O  (intracellular)

491. MNXR62355_i, EC 2.4.1.129
   H(+) + a peptidoglycan dimer (tetrapeptide) + Undecaprenyl diphosphate ⇌ 2 N-acetylmuramoyl-L-alanyl-D-isoglutaminyl-N-(β-D-asparaginyl)-L-lysyl-D-alanine-diphosphoundecaprenyl-N-acetylglucosamine  (intracellular)

492. MNXR21404_i
   H(+) + N-acetylmuramoyl-L-alanyl-D-glutamyl-L-lysyl-D-alanine-diphosphoundecaprenyl-N-acetylglucosamine + NH4(+) ⇌ H(+) + N-acetylmuramoyl-L-alanyl-D-isoglutaminyl-L-lysyl-D-alanyl-diphosphoundecaprenyl-N-acetylglucosamine + H2O  (intracellular)

493. MNXR21403_i, EC 6.3.1.12
   H(+) + N-acetylmuramoyl-L-alanyl-D-isoglutaminyl-N-(β-D-asparatyl)-L-lysyl-D-alanine-diphosphoundecaprenyl-N-acetylglucosamine + ADP + phosphate ⇌ N-acetylmuramoyl-L-alanyl-D-isoglutaminyl-L-lysyl-D-alanyl-diphosphoundecaprenyl-N-acetylglucosamine + ATP + D-aspartate(1-)  (intracellular)

494. MNXR23555_i
   H(+) + H2O + dioxygen + L-phenylalanine ⇌ CO(2) + NH4(+) + hydrogen peroxide + phenylacetaldehyde  (intracellular)
   Genes: MetaCyc_GJFD_830_MONOMER

495. MNXR22623_i, EC 1.14.13.124
   2 H(+) + 2 dioxygen + 2 NADPH + L-phenylalanine ⇌ CO(2) + 3 H2O + N-benzylformamide + 2 NADP(+)  (intracellular)

496. 3-methyl-2-oxobutanoate:NAD+ oxidoreductase (CoA-mehtylpropanoylating) (MNXR3956_i), EC 1.2.1.25
   CoA + 3-methyl-2-oxobutanoate + NAD(+) ⇌ NADH(2-) + CO(2) + isobutyryl-CoA  (intracellular)
   Genes: MetaCyc_GJFD_3865_MONOMER
   KEGG R01210

497. MNXR22886_i, EC 4.1.1.72
   H(+) + 3-methyl-2-oxobutanoate ⇌ CO(2) + isobutyraldehyde  (intracellular)
   Genes: MetaCyc_GJFD_6726_MONOMER

498. MNXR62231_i
   2-Hydroxymuconate semialdehyde + CO(2) ⇌ H(+) + H(+) + 2-hydroxy-5-carboxymuconate-6-semialdehyde  (intracellular)

499. MNXR21085_i
   H(+) + 2-hydroxy-5-carboxymuconate-6-semialdehyde ⇌ 3,4-dihydroxybenzoate + dioxygen  (intracellular)

500. MNXR20999_i, EC 1.3.3.6
   dioxygen + OPC4-CoA ⇌ hydrogen peroxide + OPC4-trans-2-enoyl-CoA  (intracellular)
   Genes: MetaCyc_GJFD_1239_MONOMER or MetaCyc_GJFD_5822_MONOMER

501. MNXR20997_i, EC 1.3.3.6
   dioxygen + OPC8-CoA ⇌ hydrogen peroxide + OPC8-trans-2-enoyl-CoA  (intracellular)
   Genes: MetaCyc_GJFD_1239_MONOMER or MetaCyc_GJFD_5822_MONOMER

502. MNXR20998_i, EC 1.3.3.6
   dioxygen + OPC6-CoA ⇌ hydrogen peroxide + OPC6-trans-2-enoyl-CoA  (intracellular)
   Genes: MetaCyc_GJFD_1239_MONOMER or MetaCyc_GJFD_5822_MONOMER

503. MNXR22199_i, EC 1.3.3.6
   a cis-5-enoyl-CoA + dioxygen ⇌ a trans2,cis-5-dienoyl-CoA + hydrogen peroxide  (intracellular)
   Genes: MetaCyc_GJFD_1239_MONOMER or MetaCyc_GJFD_5822_MONOMER

504. MNXR22297_i, EC 1.3.3.6
   hydrogen peroxide + trans-oct-2-enoyl-CoA ⇌ octanoyl-CoA(4-) + dioxygen  (intracellular)

505. alkane,reduced-flavoprotein:oxygen oxidoreductase (RH-hydroxylating) (MNXR59606_i), EC 1.14.14.1
   H2O + an oxidized flavoprotein + a primary alcohol ⇌ a reduced flavoprotein + A + dioxygen  (intracellular)
   Genes: MetaCyc_GJFD_55_MONOMER or MetaCyc_GJFD_219_MONOMER or MetaCyc_GJFD_301_MONOMER or MetaCyc_GJFD_352_MONOMER or MetaCyc_GJFD_651_MONOMER or MetaCyc_GJFD_762_MONOMER or MetaCyc_GJFD_1110_MONOMER or MetaCyc_GJFD_1302_MONOMER or MetaCyc_GJFD_1791_MONOMER or MetaCyc_GJFD_1906_MONOMER or MetaCyc_GJFD_1908_MONOMER or MetaCyc_GJFD_2297_MONOMER or MetaCyc_GJFD_2719_MONOMER or MetaCyc_GJFD_3784_MONOMER or MetaCyc_GJFD_4272_MONOMER or MetaCyc_GJFD_4273_MONOMER or MetaCyc_GJFD_4561_MONOMER or MetaCyc_GJFD_4675_MONOMER or MetaCyc_GJFD_5048_MONOMER or MetaCyc_GJFD_5828_MONOMER or MetaCyc_GJFD_5953_MONOMER or MetaCyc_GJFD_6171_MONOMER or MetaCyc_GJFD_6243_MONOMER or MetaCyc_GJFD_6793_MONOMER or MetaCyc_GJFD_7051_MONOMER or MetaCyc_GJFD_7052_MONOMER or MetaCyc_GJFD_7068_MONOMER or MetaCyc_GJFD_7432_MONOMER or MetaCyc_GJFD_7525_MONOMER or MetaCyc_GJFD_7531_MONOMER or MetaCyc_GJFD_7616_MONOMER
   KEGG R04122

506. MNXR61712_i, EC 3.2.1.52
   an N-acetyl-β-D-hexosaminide + H2O ⇌ an N-acetyl-β-D-hexosamine + A  (intracellular)
   Genes: MetaCyc_GJFD_157_MONOMER or MetaCyc_GJFD_2870_MONOMER or MetaCyc_GJFD_4936_MONOMER

507. MNXR20883_i, EC 1.13.11.8
   H(+) + 6-chloro-2-hydroxy-4-carboxymuconate-6-semialdehyde ⇌ dioxygen + 5-chloroprotocatechuate  (intracellular)
   Genes: MetaCyc_GJFD_7515_MONOMER

508. MNXR21245_i
   H2O + N5-hydroxy-L-ornithine ⇌ H(+) + L-ornithinium(1+) + dioxygen  (intracellular)
   Genes: MetaCyc_GJFD_1777_MONOMER

509. MNXR26467_i, EC 1.7.3.3
   H(+) + urate + H2O + dioxygen ⇌ 5-hydroxyisouric acid + hydrogen peroxide  (intracellular)
   Genes: MetaCyc_GJFD_6338_MONOMER

510. MNXR61977_i, EC 1.14.99.3
   2 H(+) + 3 AH2 + heme b + 3 dioxygen ⇌ Fe(2+) + 3 H2O + biliverdin(2-) + carbon monoxide + 3 an oxidized electron acceptor  (intracellular)
   Genes: MetaCyc_GJFD_7366_MONOMER

511. MNXR57577_i, EC 4.1.99.17
   3 H(+) + 5'-deoxyadenosine + formate + L-methionine zwitterion + 4-amino-2-methyl-5-phosphonatomethylpyrimidine(2-) + carbon monoxide ⇌ S-adenosyl-L-methionine + 5-amino-1-(5-phosphonato-D-ribosyl)imidazol-3-ium  (intracellular)
   Genes: MetaCyc_GJFD_3991_MONOMER

512. MNXR61481_i, EC 2.1.1.113
   H(+) + S-adenosyl-L-homocysteine + a DNA-N4-methylcytosine ⇌ DNA-Cytosines + S-adenosyl-L-methionine  (intracellular)
   Genes: MetaCyc_GJFD_3792_MONOMER or MetaCyc_GJFD_5800_MONOMER

513. MNXR4115_i, EC 2.1.1.130
   H(+) + precorrin-3A(7-) + S-adenosyl-L-homocysteine ⇌ S-adenosyl-L-methionine + precorrin-2(7-)  (intracellular)
   Genes: MetaCyc_GJFD_6486_MONOMER

514. MNXR21572_i, EC 2.1.1.170
   N7-methylguanine527 in 16S rRNA + S-adenosyl-L-homocysteine ⇌ guanine527 in 16S rRNA + S-adenosyl-L-methionine  (intracellular)
   Genes: MetaCyc_GJFD_3912_MONOMER

515. S-Adenosyl-L-methionine:unsaturated-phospholipid methyltransferase (cyclizing) (MNXR19362_i), EC 2.1.1.79
   H(+) + S-adenosyl-L-homocysteine + a phospholipid cyclopropane fatty acid ⇌ a phospholipid olefinic fatty acid + S-adenosyl-L-methionine  (intracellular)
   Genes: MetaCyc_GJFD_638_MONOMER or MetaCyc_GJFD_3926_MONOMER or MetaCyc_GJFD_7435_MONOMER
   KEGG R03411

516. MNXR57578_i, EC 4.1.99.19
   2 H(+) + 2-iminoacetate + 5'-deoxyadenosine + L-methionine zwitterion + 4-methylphenol + an oxidized electron acceptor ⇌ S-adenosyl-L-methionine + AH2 + L-tyrosine zwitterion  (intracellular)

517. MNXR62000_i
   pyruvate + AH2 ⇌ (S)-lactate + an oxidized electron acceptor  (intracellular)
   Genes: MetaCyc_GJFD_1543_MONOMER

518. MNXR62777_i, EC 1.3.99.-
   H(+) + AH2 + N-methylmyosmine ⇌ (S)-nicotine + an oxidized electron acceptor  (intracellular)

519. MNXR62780_i
   H2O + an oxidized electron acceptor + 4-oxo-4-(pyridin-3-yl)butanoate ⇌ AH2 + 4-(6-hydroxypyridin-3-yl)-4-oxobutanoate  (intracellular)

520. MNXR63676_i
   AH2 + benzoylsuccinyl-CoA ⇌ 2-carboxymethyl-3-hydroxyphenylpropionyl-CoA + an oxidized electron acceptor  (intracellular)
   Genes: MetaCyc_GJFD_5665_MONOMER or MetaCyc_GJFD_6550_MONOMER

521. MNXR63994_i
   AH2 + (S)-DNPA ⇌ 5-Deoxodihydrokalafungin + an oxidized electron acceptor  (intracellular)

522. donor:hydrogen-peroxide oxidoreductase (MNXR59494_i), EC 1.11.1.16, 1.11.1.21, 1.11.1.7
   2 H2O + an oxidized electron acceptor ⇌ hydrogen peroxide + AH2  (intracellular)
   Genes: MetaCyc_GJFD_482_MONOMER or MetaCyc_GJFD_841_MONOMER or MetaCyc_GJFD_1763_MONOMER or MetaCyc_GJFD_1804_MONOMER or MetaCyc_GJFD_6348_MONOMER
   KEGG R03532

523. AMP,sulfite:acceptor oxidoreductase (adenosine-5'-phosphosulfate-forming) (MNXR56711_i), EC 1.8.99.2
   2 H(+) + AMP + HSO(3)(-) + an oxidized electron acceptor ⇌ AH2 + adenosine 5'-phosphosulfate  (intracellular)
   Genes: MetaCyc_GJFD_1973_MONOMER
   KEGG R00860

524. NADPH:acceptor oxidoreductase (MNXR56260_i), EC 1.6.99.1, 1.6.99.6
   H(+) + NADPH + an oxidized electron acceptor ⇌ AH2 + NADP(+)  (intracellular)
   Genes: MetaCyc_GJFD_1566_MONOMER
   KEGG R00282

525. MNXR62220_i
   H(+) + H2O + phosphonoformaldehyde + an oxidized electron acceptor ⇌ AH2 + phosphonatoformate  (intracellular)
   Genes: MetaCyc_GJFD_5304_MONOMER

526. MNXR62221_i
   5 H(+) + phosphonoformaldehyde + an oxidized electron acceptor ⇌ AH2 + hydroxymethylphosphonate  (intracellular)

527. MNXR62701_i
   H(+) + NADPH + selenodiglutathione(2-) ⇌ H(+) + NADP(+) + glutathione + glutathioselenol(1-)  (intracellular)

528. MNXR62703_i
   H(+) + NADPH + glutathioselenol(1-) ⇌ NADP(+) + glutathione + hydrogen selenide  (intracellular)

529. MNXR24790_i
   elemental sulfur + glutathione ⇌ S-sulfanylglutathionate(1-)  (intracellular)

530. S-sulfanylglutathione:oxygen oxidoreductase (MNXR9325_i), EC 1.13.11.18
   H2O + S-sulfanylglutathionate(1-) + dioxygen ⇌ H(+) + glutathione + HSO(3)(-)  (intracellular)
   KEGG R08678

531. MNXR62674_i, EC 1.8.4.9
   3 H(+) + selenous acid + AMP + glutathione disulfide(2-) ⇌ 2 H(+) + adenosine 5'-phosphoselenate + 2 glutathione  (intracellular)

532. MNXR23192_i
   H(+) + HSO(3)(-) ⇌ HSO(3)(-)  (intracellular)

533. MNXR21811_i, EC 1.8.99.1
   3 H2O + [DsrC] persulfide ⇌ HSO(3)(-) + a DsrC protein with an intramolecular disulfide bond  (intracellular)
   Genes: MetaCyc_GJFD_1975_MONOMER or MetaCyc_GJFD_6059_MONOMER

534. MNXR37478_i
   a DsrC protein with an intramolecular disulfide bond + hydrogen sulfide ⇌ [DsrC] persulfide  (intracellular)

535. RXN-14050
   1-pyrroline-3-hydroxy-5-carboxylate + NADP(+) + 2 H2O ⇌ NADPH + H(+) + 4-hydroxy-L-glutamate: C5H8NO5  (intracellular)
   Genes: MetaCyc_GJFD_2890_MONOMER or MetaCyc_GJFD_5588_MONOMER

536. reduced-riboflavin:NADP+ oxidoreductase (MNXR2261_i), EC 1.5.1.30, 1.5.1.41
   2 H(+) + riboflavin + NADPH ⇌ H(+) + reduced riboflavin + NADP(+)  (intracellular)
   Genes: MetaCyc_GJFD_673_MONOMER or MetaCyc_GJFD_890_MONOMER or MetaCyc_GJFD_2727_MONOMER or MetaCyc_GJFD_2952_MONOMER or MetaCyc_GJFD_4395_MONOMER or MetaCyc_GJFD_5885_MONOMER or MetaCyc_GJFD_6139_MONOMER
   KEGG R05707

537. MNXR63636_i, EC 1.2.1.76
   H(+) + NADPH + succinyl-CoA ⇌ CoA + 4-oxobutanoate + NADP(+)  (intracellular)
   Genes: MetaCyc_GJFD_870_MONOMER or MetaCyc_GJFD_3096_MONOMER

538. MNXR22954_i, EC 1.3.1.34
   H(+) + NADP(+) + a trans-3-enoyl-CoA ⇌ a 2-trans-4-cis-dienoyl-CoA + NADPH  (intracellular)
   Genes: MetaCyc_GJFD_6135_MONOMER

539. MNXR20300_i, EC 1.3.1.34
   H(+) + trans-Δ2, cis-Δ4-decadienoyl-CoA + NADPH ⇌ NADP(+) + trans-dec-2-enoyl-CoA  (intracellular)
   Genes: MetaCyc_GJFD_6135_MONOMER

540. MNXR63112_i, EC 1.3.8.7
   an oxidized electron-transfer flavoprotein + decanoyl-CoA ⇌ a reduced electron-transfer flavoprotein + trans-dec-2-enoyl-CoA  (intracellular)
   Genes: MetaCyc_GJFD_316_MONOMER or MetaCyc_GJFD_1199_MONOMER or MetaCyc_GJFD_1878_MONOMER or MetaCyc_GJFD_2080_MONOMER or MetaCyc_GJFD_2673_MONOMER or MetaCyc_GJFD_3516_MONOMER or MetaCyc_GJFD_5466_MONOMER or MetaCyc_GJFD_5659_MONOMER or MetaCyc_GJFD_6194_MONOMER or MetaCyc_GJFD_6452_MONOMER or MetaCyc_GJFD_6551_MONOMER or MetaCyc_GJFD_6572_MONOMER or MetaCyc_GJFD_7235_MONOMER

541. MNXR20180_i, EC 1.3.8.1
   crotonoyl-CoA(4-) + a reduced electron-transfer flavoprotein ⇌ an oxidized electron-transfer flavoprotein + butanoyl-CoA  (intracellular)